One subsystem of Serinicoccus-marinus (paromita98/RECONSTRUCTION-OF-GENOME-SCALE-METABOLIC-MODEL), a genome-scale metabolic model of Serinicoccus marinus: 16 reactions and 2 genes.

- H2O + CELB -> 2 beta-D-Glucose in the cytosol. cellobiose glucohydrolase (EC 3.2.1.21), encoded by NZ_CP043808_1_1157614_1159017.
- H2O + CELB -> 2 D-Glucose in the cytosol. cellobiose glucohydrolase (EC 3.2.1.21), encoded by NZ_CP043808_1_1157614_1159017.
- H2O + alpha-Methyl-D-glucoside <-> D-Glucose + Methanol in the cytosol. beta-glucosidase (methyl-alpha-D-glucoside) (EC 3.2.1.21), encoded by NZ_CP043808_1_1157614_1159017.
- H2O + beta-Methylglucoside <-> D-Glucose + Methanol in the cytosol. beta-glucosidase (EC 3.2.1.21), encoded by NZ_CP043808_1_1157614_1159017.
- H2O + beta-D-Glucosyl-2-coumarinate -> D-Glucose + 2-Coumarinate in the cytosol. beta-D-Glucosyl-2-coumarinate glucohydrolase (EC 3.2.1.21), encoded by NZ_CP043808_1_1157614_1159017.
- H2O + D-Glucoside -> D-Glucose + ROH in the cytosol. D-Glucoside glucohydrolase (EC 3.2.1.21), encoded by NZ_CP043808_1_1157614_1159017.
- H2O + Cyanoglycoside -> D-Glucose + Cyanohydrin in the cytosol. Cyanoglycoside glucohydrolase (EC 3.2.1.21), encoded by NZ_CP043808_1_1157614_1159017. KEGG R04949; MetaNetX MNXR109242.
- H2O + beta-Cellobiose -> 2 beta-D-Glucose in the cytosol. cellobiose glucohydrolase (EC 3.2.1.21), encoded by NZ_CP043808_1_1157614_1159017.
- H2O + alpha-Cellobiose -> 2 ALPHA-D-GLUCOSE in the cytosol. cellobiose glucohydrolase (EC 3.2.1.21), encoded by NZ_CP043808_1_1157614_1159017.
- H2O + Cyanoglycoside -> beta-D-Glucose + Cyanohydrin in the cytosol. Cyanoglycoside glucohydrolase (EC 3.2.1.21), encoded by NZ_CP043808_1_1157614_1159017.
- H2O + Cyanoglycoside -> Cyanohydrin + ALPHA-D-GLUCOSE in the cytosol. Cyanoglycoside glucohydrolase (EC 3.2.1.21), encoded by NZ_CP043808_1_1157614_1159017.
- H2O + beta-D-Glucosyl-2-coumarinate -> beta-D-Glucose + 2-Coumarinate in the cytosol. beta-D-Glucosyl-2-coumarinate glucohydrolase (EC 3.2.1.21), encoded by NZ_CP043808_1_1157614_1159017.
- H2O + beta-D-Glucosyl-2-coumarinate -> 2-Coumarinate + ALPHA-D-GLUCOSE in the cytosol. beta-D-Glucosyl-2-coumarinate glucohydrolase (EC 3.2.1.21), encoded by NZ_CP043808_1_1157614_1159017.
- H2O + Cellulose -> beta-D-Glucose in the cytosol. 1,4-beta-D-Glucan glucohydrolase (EC 3.2.1.21), encoded by NZ_CP043808_1_1157614_1159017.
- H2O + Cellotetraose -> 2 CELB in the extracellular space. Exo-cellobiohydrolase (EC 3.2.1.91), encoded by NZ_CP043808_1_1157608_1158999.
- 499 H2O + Cellulose-e0 -> 500 D-Glucose in the extracellular space. Extracellular cellulose degradation (EC 3.2.1.21), encoded by NZ_CP043808_1_1157614_1159017.

Subsystem: cellulose degradation II (fungi)